Pantothenate and CoA biosynthesis in Myxococcus xanthus (strain DK 1622)
Subsystem of Path2Models BMID000000140860, a genome-scale metabolic model of Myxococcus xanthus (strain DK 1622). It holds 20 reactions and 29 genes.
The model assigns no subsystems; reactions are grouped by the KEGG pathway of their KEGG reaction, so a group may be only a fragment of its pathway. Arrows are two-way because the pipeline did not curate directions.

reaction | equation | compartment | EC | gene rule | PMID
pyruvate:pyruvate acetaldehydetransferase (decarboxylating) | H(+) + 2 pyruvate ⇌ CO(2) + 2-acetyllactate | intracellular | 2.2.1.6, 4.1.3.18 | MXAN_RS13770 [MXAN_2843] or MetaCyc_GIWU_2819_MONOMER | -
2,3-Dihydroxy-3-methylbutanoate:NADP+ oxidoreductase (isomerizing) | H(+) + 2-acetyllactate + NADPH ⇌ NADP(+) + 2,3-dihydroxy-3-methylbutanoate | intracellular | 1.1.1.86 | - | -
2,3-Dihydroxy-3-methylbutanoate hydro-lyase | 2,3-dihydroxy-3-methylbutanoate ⇌ H2O + 3-methyl-2-oxobutanoate | intracellular | 4.2.1.9 | - | -
L-Valine:2-oxoglutarate aminotransferase | 3-methyl-2-oxobutanoate + L-glutamate ⇌ L-valine zwitterion + 2-oxoglutarate | intracellular | 2.6.1.42, 2.6.1.6 | MXAN_RS14465 [MXAN_2987] or MXAN_RS05155 [MXAN_1074] or MetaCyc_GIWU_2960_MONOMER | -
5,10-Methylenetetrahydrofolate:3-methyl-2-oxobutanoate hydroxymethyltransferase | (6R)-5,10-methylenetetrahydrofolate + H2O + 3-methyl-2-oxobutanoate ⇌ (6S)-5,6,7,8-tetrahydrofolate + 2-dehydropantoate | intracellular | 2.1.2.11 | panB [MXAN_2055] or MetaCyc_GIWU_2034_MONOMER | -
(R)-Pantoate:NADP+ 2-oxidoreductase | H(+) + NADPH + 2-dehydropantoate ⇌ NADP(+) + (R)-pantoate | intracellular | 1.1.1.169 | MXAN_RS15130 [MXAN_3121] or MetaCyc_GIWU_3094_MONOMER | -
(R)-Pantoate:beta-alanine ligase (AMP-forming) | H(+) + diphosphate(3-) + AMP + (R)-pantothenate ⇌ beta-alanine zwitterion + ATP + (R)-pantoate | intracellular | 6.3.2.1 | panC [MXAN_2056] or MetaCyc_GIWU_2035_MONOMER | -
L-aspartate 1-carboxy-lyase (beta-alanine-forming) | H(+) + L-aspartate(1-) ⇌ CO(2) + beta-alanine zwitterion | intracellular | 4.1.1.11, 4.1.1.15 | panD [MXAN_6830] or MetaCyc_GIWU_6772_MONOMER | -
Pantothenate amidohydrolase | H2O + (R)-pantothenate ⇌ beta-alanine zwitterion + (R)-pantoate | intracellular | 3.5.1.22 | panC [MXAN_2056] | -
N-[(R)-4'-Phosphopantothenoyl]-L-cysteine carboxy-lyase | H(+) + N-[(R)-4-phosphonatopantothenoyl]-L-cysteinate ⇌ CO(2) + D-pantetheine 4'-phosphate | intracellular | 4.1.1.36 | coaBC [MXAN_4395] or MetaCyc_GIWU_4359_MONOMER | -
ATP:pantothenate 4'-phosphotransferase | H(+) + D-pantetheine 4'-phosphate + ADP ⇌ pantetheine + ATP | intracellular | 2.7.1.33, 2.7.1.34 | coaA [MXAN_2325] or MXAN_RS20155 [MXAN_4151] | -
ATP:pantetheine-4'-phosphate adenylyltransferase | H(+) + ATP + D-pantetheine 4'-phosphate ⇌ diphosphate(3-) + 3'-dephospho-CoA(2-) | intracellular | 2.7.7.3 | coaD [MXAN_3385] or coaD [MXAN_5358] or MetaCyc_GIWU_3355_MONOMER or MetaCyc_GIWU_5320_MONOMER | -
ATP:dephospho-CoA 3'-phosphotransferase | H(+) + CoA + ADP ⇌ ATP + 3'-dephospho-CoA(2-) | intracellular | 2.7.1.24 | coaE [MXAN_3021] or MetaCyc_GIWU_2994_MONOMER | -
Dephospho-CoA nucleotidohydrolase | H2O + 3'-dephospho-CoA(2-) ⇌ 2 H(+) + AMP + D-pantetheine 4'-phosphate | intracellular | 3.6.1.9 | coaD [MXAN_3385] or coaD [MXAN_5358] | -
[Acyl-carrier-protein] 4'-pantetheine-phosphohydrolase | H2O + holo-[acyl-carrier protein] ⇌ apo-[acyl-carrier protein] + D-pantetheine 4'-phosphate | intracellular | 3.1.4.14 | - | -
CoA:apo-[acyl-carrier-protein] pantetheinephosphotransferase | CoA + apo-[acyl-carrier protein] ⇌ adenosine 3',5'-bisphosphate + holo-[acyl-carrier protein] | intracellular | 2.7.8.-, 2.7.8.7 | acpS [MXAN_4350] or MXAN_RS16895 [MXAN_3485] or MetaCyc_GIWU_3454_MONOMER or MetaCyc_GIWU_4156_MONOMER or MetaCyc_GIWU_4314_MONOMER | -
(R)-4'-Phosphopantothenate:L-cysteine ligase | H(+) + diphosphate(3-) + AMP + N-[(R)-4-phosphonatopantothenoyl]-L-cysteinate ⇌ ATP + (R)-4'-phosphopantothenate + L-cysteine zwitterion | intracellular | 6.3.2.5 | coaBC [MXAN_4395] | -
(R)-4'-Phosphopantothenate:L-cysteine ligase | (R)-4'-phosphopantothenate + L-cysteine zwitterion + CTP(3-) ⇌ H(+) + diphosphate(3-) + CMP + N-[(R)-4-phosphonatopantothenoyl]-L-cysteinate | intracellular | 6.3.2.5 | coaBC [MXAN_4395] or MetaCyc_GIWU_4359_MONOMER | -
ATP:pantothenate 4'-phosphotransferase | H(+) + N-[(R)-4-phosphonatopantothenoyl]-L-cysteinate + ADP ⇌ ATP + N-[(R)-pantothenoyl]-L-cysteinate | intracellular | 2.7.1.33 | coaA [MXAN_2325] or MXAN_RS20155 [MXAN_4151] | -
ATP:pantothenate 4'-phosphotransferase | H(+) + (R)-4'-phosphopantothenate + ADP ⇌ ATP + (R)-pantothenate | intracellular | 2.7.1.33 | coaA [MXAN_2325] or MXAN_RS20155 [MXAN_4151] or MetaCyc_GIWU_2303_MONOMER or MetaCyc_GIWU_4115_MONOMER | -